Pyrimidine catabolism in Acinetobacter baumannii NIPH 1362
Subsystem of AGORA2 Acinetobacter baumannii NIPH 1362, a genome-scale metabolic model of Acinetobacter baumannii NIPH 1362, version 2.01. It holds 8 reactions and 6 genes.

1. DUTP Diphosphatase, EC 3.6.1.-, 3.6.1.23, 3.6.1.9
   dUTP + H2O => dUMP + H+ + Diphosphate  (cytosol)
   Genes: F982_RS23655 or F982_RS14805

2. 5-Nucleotidase (dUMP), EC 3.1.3.5, 3.1.3.89
   dUMP + H2O => Deoxyuridine + phosphate  (cytosol)
   Genes: F982_RS10205 or (F982_RS09965 or F982_RS05775)

3. 5-Nucleotidase (dCMP), EC 3.1.3.5, 3.1.3.89
   dCMP + H2O => Deoxycytidine + phosphate  (cytosol)
   Genes: F982_RS10205

4. 5-Nucleotidase (CMP), EC 3.1.3.5, 3.1.3.91
   CMP + H2O => Cytidine + phosphate  (cytosol)
   Genes: F982_RS10205

5. pyrimidine nucleoside phosphorylase cytosine, EC 2.4.2.2
   cytosine + alpha-D-Ribose 1-phosphate <=> Cytidine + phosphate  (cytosol)

6. 5-Nucleotidase (dTMP), EC 3.1.3.35, 3.1.3.5, 3.1.3.89
   dTMP + H2O => phosphate + Thymidine  (cytosol)
   Genes: F982_RS10205

7. P1,P4-Bis(5-nucleosyl)-tetraphosphate nucleotidohydrolase, EC 3.6.1.17
   H2O + P1,P4-Bis(5-uridyl) tetraphosphate; UppppU <=> 2 H+ + UMP + UTP  (cytosol)
   Genes: F982_RS10625

8. 5-Nucleotidase (UMP), EC 3.1.3.5
   H2O + UMP => phosphate + Uridine  (cytosol)
   Genes: F982_RS10205

Genes: F982_RS23655, F982_RS14805, F982_RS10205, F982_RS09965, F982_RS05775, F982_RS10625